Clostridium_difficile_BI1_SEED_model (emmamglass/reconstructor): Alanine, aspartate and glutamate metabolism
Organism: Clostridioides difficile BI1
15 reactions and 24 genes.
The model file names no subsystems; reactions are grouped by the subsystem or pathway that their identifiers have in BiGG, VMH, KEGG or MetaCyc, so a group may be only a fragment of its pathway.

reaction | equation | compartment | EC | gene rule | PMID
rxn00345_c0: N-Acetyl-L-aspartate amidohydrolase | H2O + N-Acetyl-L-aspartate ⇌ Acetate + L-Aspartate | cytosol_0 | 3.5.1.15 | fig|699034.5.peg.1338 | -
rxn00262_c0: L-Aspartic acid:oxygen oxidoreductase (deaminating) | H2O + O2 + L-Aspartate → NH3 + H2O2 + Oxaloacetate | cytosol_0 | 1.4.3.16, 1.4.3.2 | fig|699034.5.peg.2362 | -
rxn00260_c0: L-Aspartate:2-oxoglutarate aminotransferase | 2-Oxoglutarate + L-Aspartate ⇌ L-Glutamate + Oxaloacetate | cytosol_0 | 2.6.1.1 | fig|699034.5.peg.2373 or fig|699034.5.peg.3368 or fig|699034.5.peg.2844 or fig|699034.5.peg.1000 or fig|699034.5.peg.124 or fig|699034.5.peg.2489 or fig|699034.5.peg.1345 or fig|699034.5.peg.2252 or fig|699034.5.peg.2284 or fig|699034.5.peg.3438 | -
rxn00555_c0: L glutamine D fructose 6 phosphate isomerase deaminating | L-Glutamine + D-fructose-6-phosphate ⇌ L-Glutamate + D-Glucosamine phosphate | cytosol_0 | 2.6.1.16 | fig|699034.5.peg.1271 | -
rxn00182_c0: L-Glutamate:NAD+ oxidoreductase (deaminating) | H2O + NAD + L-Glutamate ⇌ NADH + NH3 + 2-Oxoglutarate + H+ | cytosol_0 | 1.4.1.2, 1.4.1.3, 1.4.1.4 | fig|699034.5.peg.201 | -
rxn00085_c0: L-Glutamate:NADP+ oxidoreductase (transaminating) | NADP + 2 L-Glutamate ⇌ NADPH + 2-Oxoglutarate + L-Glutamine + H+ | cytosol_0 | 1.4.1.13 | unknown gene and fig|699034.5.peg.822 | -
rxn00416_c0: L-aspartate:L-glutamine amido-ligase (AMP-forming) | H2O + ATP + L-Aspartate + L-Glutamine → PPi + AMP + L-Glutamate + 2 H+ + L-Asparagine | cytosol_0 | 6.3.5.4 | fig|699034.5.peg.393 | -
rxn00187_c0: L-Glutamate:ammonia ligase (ADP-forming) | ATP + NH3 + L-Glutamate → ADP + Phosphate + L-Glutamine + H+ | cytosol_0 | 6.3.1.2 | fig|699034.5.peg.1276 | -
rxn00189_c0: L-Glutamine amidohydrolase | H2O + L-Glutamine → NH3 + L-Glutamate | cytosol_0 | 3.5.1.2, 3.5.1.38, 6.3.5.4 | fig|699034.5.peg.524 | -
rxn00194_c0: L glutamate 1 carboxy lyase 4 aminobutanoate forming | L-Glutamate + H+ → CO2 + GABA | cytosol_0 | 4.1.1.15 | fig|699034.5.peg.884 | -
rxn00342_c0: L-Asparagine amidohydrolase | H2O + L-Asparagine → NH3 + L-Aspartate | cytosol_0 | 3.5.1.1, 3.5.1.38 | fig|699034.5.peg.2521 | -
rxn00340_c0: L-Aspartate:ammonia ligase (AMP-forming) | ATP + NH3 + L-Aspartate → PPi + AMP + 2 H+ + L-Asparagine | cytosol_0 | 6.3.1.1, 6.3.5.4 | fig|699034.5.peg.2702 | -
rxn01434_c0: L-Citrulline:L-aspartate ligase (AMP-forming) | ATP + L-Aspartate + Citrulline ⇌ PPi + AMP + 2 H+ + L-Argininosuccinate | cytosol_0 | 6.3.4.5 | fig|699034.5.peg.1822 | -
rxn00802_c0: 2 Nomega L argininosuccinate arginine lyase fumarate forming | L-Argininosuccinate ⇌ L-Arginine + Fumarate | cytosol_0 | 4.3.2.1 | fig|699034.5.peg.2505 | -
rxn00272_c0: L-Alanine:glyoxylate aminotransferase | L-Alanine + Glyoxalate ⇌ Pyruvate + Glycine | cytosol_0 | 2.6.1.44 | fig|699034.5.peg.916 and unknown gene | -

Genes: fig|699034.5.peg.2362, fig|699034.5.peg.393, fig|699034.5.peg.2505, fig|699034.5.peg.1338, fig|699034.5.peg.2702, fig|699034.5.peg.916, fig|699034.5.peg.1271, fig|699034.5.peg.201, fig|699034.5.peg.1276, fig|699034.5.peg.524, fig|699034.5.peg.2373, fig|699034.5.peg.3368, fig|699034.5.peg.2844, fig|699034.5.peg.1000, fig|699034.5.peg.124, fig|699034.5.peg.2489, fig|699034.5.peg.1345, fig|699034.5.peg.2252, fig|699034.5.peg.2284, fig|699034.5.peg.3438, fig|699034.5.peg.884, fig|699034.5.peg.1822, fig|699034.5.peg.822, fig|699034.5.peg.2521